Carotenoid biosynthesis - Stutzerimonas stutzeri DSM 4166
KEGG pathway psr00906
Organism: Stutzerimonas stutzeri DSM 4166 (Prokaryotes > Bacteria > other Gammaproteobacteria > Stutzerimonas)
Projected from a reference pathway through KEGG orthologs, so not all of it need apply to this organism.
Class: Metabolism > Metabolism of terpenoids and polyketides

Lycopene biosynthesis, geranylgeranyl-PP => lycopene (module M00097, complete in this genome):
1. Geranylgeranyl diphosphate => Prephytoene diphosphate. 2 Geranylgeranyl diphosphate <=> Diphosphate + Prephytoene diphosphate (R02065, EC 2.5.1.32). Catalysed by 15-cis-phytoene synthase: PSTAA_3965.
2. Prephytoene diphosphate => 15-cis-Phytoene. Prephytoene diphosphate <=> Diphosphate + 15-cis-Phytoene (R04218, EC 2.5.1.32). Catalysed by 15-cis-phytoene synthase: PSTAA_3965.
3. 15-cis-Phytoene => 15,9'-dicis-Phytofluene. Reaction R09653. No gene is listed for this step.
4. 15,9'-dicis-Phytofluene => 9,15,9'-tricis-zeta-Carotene. Reaction R09654. No gene is listed for this step.
5. 9,15,9'-tricis-zeta-Carotene => 9,9'-dicis-zeta-Carotene. Reaction R09655. No gene is listed for this step.
6. 9,9'-dicis-zeta-Carotene => 7,9,9'-tricis-Neurosporene. Reaction R09656. No gene is listed for this step.
7. 7,9,9'-tricis-Neurosporene => 7,9,7',9'-tetracis-Lycopene. Reaction R09658. No gene is listed for this step.
8. 7,9,7',9'-tetracis-Lycopene => Lycopene. Reaction R07512. No gene is listed for this step.
9. From the product of step 2: 15-cis-Phytoene => all-trans-Phytofluene. 15-cis-Phytoene + Acceptor <=> all-trans-Phytofluene + Reduced acceptor (R09692, EC 1.3.99.28, 1.3.99.29, 1.3.99.31). Catalysed by phytoene desaturase: PSTAA_3966.
10. all-trans-Phytofluene => all-trans-zeta-Carotene. all-trans-Phytofluene + Acceptor <=> all-trans-zeta-Carotene + Reduced acceptor (R04787, EC 1.3.99.28, 1.3.99.29, 1.3.99.31). Catalysed by phytoene desaturase: PSTAA_3966.
11. all-trans-zeta-Carotene => all-trans-Neurosporene. all-trans-zeta-Carotene + Reduced acceptor + Oxygen <=> all-trans-Neurosporene + 2 H2O + Acceptor (R04798, EC 1.3.99.26, 1.3.99.28, 1.3.99.31). Catalysed by phytoene desaturase: PSTAA_3966.
12. all-trans-Neurosporene => Lycopene. all-trans-Neurosporene + Reduced acceptor + Oxygen <=> Lycopene + Acceptor + 2 H2O (R04800, EC 1.3.99.26, 1.3.99.31). Catalysed by phytoene desaturase: PSTAA_3966.

Zeaxanthin biosynthesis, lycopene => beta-carotene => zeaxanthin (module M01045, complete in this genome):
1. Lycopene <=> gamma-Carotene (R05341, EC 5.5.1.19). Catalysed by lycopene beta-cyclase: PSTAA_3967.
2. gamma-Carotene <=> beta-Carotene (R03824, EC 5.5.1.19). Catalysed by lycopene beta-cyclase: PSTAA_3967.
3. beta-Carotene => beta-Cryptoxanthin. beta-Carotene + 2 Reduced ferredoxin + H+ + Oxygen <=> beta-Cryptoxanthin + 2 Oxidized ferredoxin + H2O (R07558, EC 1.14.15.24). Catalysed by beta-carotene 3-hydroxylase: crtZ (PSTAA_3964).
4. beta-Cryptoxanthin => Zeaxanthin. beta-Cryptoxanthin + 2 Reduced ferredoxin + H+ + Oxygen <=> Zeaxanthin + 2 Oxidized ferredoxin + H2O (R07559, EC 1.14.15.24). Catalysed by beta-carotene 3-hydroxylase: crtZ.

Lutein biosynthesis, plants, lycopene => lutein (module M01040, partly present):
1. Lycopene => delta-Carotene. Reaction R06963. No gene is listed for this step.
2. delta-Carotene <=> alpha-Carotene (R06962, EC 5.5.1.19). Catalysed by lycopene beta-cyclase: PSTAA_3967.
3. alpha-Carotene => Zeinoxanthin. alpha-Carotene + 2 Reduced ferredoxin + H+ + Oxygen <=> Zeinoxanthin + 2 Oxidized ferredoxin + H2O (R07530, EC 1.14.15.24). Catalysed by beta-carotene 3-hydroxylase: crtZ.
4. Zeinoxanthin => Lutein. Reaction R07531. No gene is listed for this step.

Further reactions:
Canthaxanthin => Phoenicoxanthin. Canthaxanthin + 2 Reduced ferredoxin + H+ + Oxygen <=> Phoenicoxanthin + 2 Oxidized ferredoxin + H2O (R07568, EC 1.14.15.24). Catalysed by beta-carotene 3-hydroxylase: crtZ.
Phoenicoxanthin => Astaxanthin. Phoenicoxanthin + 2 Reduced ferredoxin + H+ + Oxygen <=> Astaxanthin + 2 Oxidized ferredoxin + H2O (R07572, EC 1.14.15.24). Catalysed by beta-carotene 3-hydroxylase: crtZ.
Prephytoene diphosphate => 15-cis-Phytoene. Prephytoene diphosphate <=> all-trans-Phytoene + Diphosphate (R07270, EC 2.5.1.32). Catalysed by 15-cis-phytoene synthase: PSTAA_3965.
all-trans-Neurosporene <=> beta-Zeacarotene (R04801, EC 5.5.1.19). Catalysed by lycopene beta-cyclase: PSTAA_3967.
beta-Zeacarotene <=> 7,8-Dihydro-beta-carotene (R07856, EC 5.5.1.19). Catalysed by lycopene beta-cyclase: PSTAA_3967.
alpha-Cryptoxanthin => Lutein. alpha-Cryptoxanthin + 2 Reduced ferredoxin + H+ + Oxygen <=> Lutein + 2 Oxidized ferredoxin + H2O (R07851, EC 1.14.15.24). Catalysed by beta-carotene 3-hydroxylase: crtZ.
Echinenone => 3'-Hydroxyechinenone. Echinenone + 2 Reduced ferredoxin + H+ + Oxygen <=> 3'-Hydroxyechinenone + 2 Oxidized ferredoxin + H2O (R07561, EC 1.14.15.24). Catalysed by beta-carotene 3-hydroxylase: crtZ.
3'-Hydroxyechinenone => Adonixanthin. 3'-Hydroxyechinenone + 2 Reduced ferredoxin + H+ + Oxygen <=> Adonixanthin + 2 Oxidized ferredoxin + H2O (R07569, EC 1.14.15.24). Catalysed by beta-carotene 3-hydroxylase: crtZ.
Echinenone => 3-Hydroxyechinenone. Echinenone + 2 Reduced ferredoxin + H+ + Oxygen <=> 3-Hydroxyechinenone + 2 Oxidized ferredoxin + H2O (R07562, EC 1.14.15.24). Catalysed by beta-carotene 3-hydroxylase: crtZ.
3-Hydroxyechinenone => Adonixanthin. 3-Hydroxyechinenone + 2 Reduced ferredoxin + H+ + Oxygen <=> Adonixanthin + 2 Oxidized ferredoxin + H2O (R07570, EC 1.14.15.24). Catalysed by beta-carotene 3-hydroxylase: crtZ.
Zeaxanthin => Zeaxanthin diglucoside. Zeaxanthin + 2 UDP-glucose <=> Zeaxanthin diglucoside + 2 UDP (R07574, EC 2.4.1.276). Catalysed by zeaxanthin glucosyltransferase: PSTAA_3968.

Modules complete in this genome:
Lycopene biosynthesis, geranylgeranyl-PP => lycopene (M00097)
Zeaxanthin biosynthesis, lycopene => beta-carotene => zeaxanthin (M01045)
